One subsystem of AGORA2 Helicobacter pylori GAM80Ai, a genome-scale metabolic model of Helicobacter pylori GAM80Ai, version 2.01: 13 reactions and 7 genes.
Reactions are grouped by the subsystem they have in other AGORA2 strains.

1. (S)-2-Aceto-2-hydroxybutanoate isomerase, EC 1.1.1.86, 5.4.99.3
   (S)-2-Aceto-2-hydroxybutanoate <-> (R)-3-Hydroxy-3-methyl-2-oxopentanoate  (cytoplasm)
   Genes: WP_001963663.1 or HMPREF1426_RS06120 or HMPREF1426_RS06120 or WP_001963663.1
   MetaNetX MNXR76597

2. (R)-2,3-Dihydroxy-3-methylpentanoate:NADP+ oxidoreductase, EC 1.1.1.86
   (R)-2,3-Dihydroxy-3-methylpentanoate + NADP+ <-> (R)-3-Hydroxy-3-methyl-2-oxopentanoate + H+ + NADPH  (cytoplasm)
   Genes: WP_001963663.1 or HMPREF1426_RS06120 or HMPREF1426_RS06120 or WP_001963663.1
   MetaNetX MNXR83171

3. Isoleucine Transaminase, EC 2.6.1.42
   2-Oxoglutarate + L-isoleucine <-> 3-methyl-2-oxopentanoate + L-glutamate  (cytoplasm)
   Genes: 1159054.3.554_18.peg
   Rhea 24804; KEGG R02199; MetaNetX MNXR96228

4. 2-oxoisovalerate dehydrogenase (acylating; 3-methyl-2-oxopentanoate), EC 1.2.1.25
   3-methyl-2-oxopentanoate + CoA + NAD+ -> 2-methylbutanoyl-CoA(4-) + CO2 + NADH  (cytoplasm)
   MetaNetX MNXR79602

5. Leucine Transaminase, EC 2.6.1.42, 2.6.1.6, 2.6.1.67
   2-Oxoglutarate + L-leucine <-> 4-methyl-2-oxopentanoate + L-glutamate  (cytoplasm)
   Genes: 1159054.3.554_18.peg
   Rhea 18324; KEGG R01090; MetaNetX MNXR96229

6. 2-oxoisovalerate dehydrogenase (acylating; 4-methyl-2-oxopentaoate), EC 1.2.1.25
   4-methyl-2-oxopentanoate + CoA + NAD+ <-> CO2 + Isovaleryl-CoA + NADH  (cytoplasm)
   MetaNetX MNXR3955

7. Valine Transaminase, EC 2.6.1.42, 2.6.1.6
   2-Oxoglutarate + L-valine <-> 3-methyl-2-oxobutanoate + L-glutamate  (cytoplasm)
   Genes: 1159054.3.554_18.peg
   KEGG R01214; MetaNetX MNXR96230

8. ketol-acid reductoisomerase (2,3-dihydroxy-3-methylbutanoate), EC 1.1.1.86
   (R)-2,3-Dihydroxy-3-methylbutanoate + NADP+ <-> (S)-2-Acetolactate + H+ + NADPH  (cytoplasm)
   Genes: 1159054.3.1491.peg
   MetaNetX MNXR69294

9. (S)-2-Acetolactate isomerase, EC 5.4.99.3, 1.1.1.86
   (S)-2-Acetolactate <-> 2-Oxo-3-hydroxyisovalerate  (cytoplasm)
   Genes: 1159054.3.1491.peg
   MetaNetX MNXR74397

10. ketol-acid reductoisomerase (2,3-dihydroxy-3-methylbutanoate), EC 1.1.1.86
   (R)-2,3-Dihydroxy-3-methylbutanoate + NADP+ <-> 2-Oxo-3-hydroxyisovalerate + H+ + NADPH  (cytoplasm)
   Genes: 1159054.3.1491.peg
   MetaNetX MNXR74267

11. ketol-acid reductoisomerase (2-Acetolactate), EC 1.1.1.86
   (S)-2-Aceto-2-hydroxybutanoate + H+ + NADPH <-> (R)-2,3-Dihydroxy-3-methylpentanoate + NADP+  (cytoplasm)
   Genes: 1159054.3.1491.peg

12. 2-Methylacetyl-CoA thiolase, EC 2.3.1.16
   2-methylacetoacetyl-CoA(4-) + CoA -> Acetyl-CoA + Propanoyl-CoA  (cytoplasm)
   Genes: HMPREF1426_RS03750
   MetaNetX MNXR342

13. 3-oxoacid CoA-transferase (Succinyl-CoA: acetoacetate), EC 2.8.3.5
   Acetoacetate + Succinyl-CoA <-> Acetoacetyl-CoA + Succinate  (cytoplasm)
   Genes: HMPREF1426_RS03740 or HMPREF1426_RS03745
   MetaNetX MNXR3946

Subsystem: Valine, leucine, and isoleucine metabolism